Lactobacillus pentosus strain RI-031 (Tjmoutinho/Lactobacillus): Alanine, aspartate and glutamate metabolism
Organism: Lactiplantibacillus pentosus
13 reactions and 17 genes.
The model file names no subsystems; reactions are grouped by the subsystem or pathway that their identifiers have in BiGG, VMH, KEGG or MetaCyc, so a group may be only a fragment of its pathway.

- H2O + NADP + 4-Oxobutanoate -> NADPH + Succinate + 2 H+ in the cytosol. Succinate-semialdehyde:NADP+ oxidoreductase (EC 1.2.1.16, 1.2.1.79), encoded by 1589_._20_._peg_._648.
- H2O + N-Acetyl-L-aspartate <-> Acetate + L-Aspartate in the cytosol. N-Acetyl-L-aspartate amidohydrolase (EC 3.5.1.15), encoded by 1589_._20_._peg_._3341.
- H2O + ATP + L-Aspartate + L-Glutamine -> PPi + AMP + L-Glutamate + 2 H+ + L-Asparagine in the cytosol. L-aspartate:L-glutamine amido-ligase (AMP-forming) (EC 6.3.5.4), encoded by 1589_._20_._peg_._1682.
- ATP + NH3 + L-Glutamate -> ADP + Phosphate + L-Glutamine + H+ in the cytosol. L-Glutamate:ammonia ligase (ADP-forming) (EC 6.3.1.2), encoded by 1589_._20_._peg_._714.
- H2O + NADP + L-Glutamate <-> NADPH + NH3 + 2-Oxoglutarate + H+ in the cytosol. L-Glutamate:NADP+ oxidoreductase (deaminating) (EC 1.4.1.3, 1.4.1.4), encoded by 1589_._20_._peg_._490.
- 2-Oxoglutarate + L-Aspartate <-> L-Glutamate + Oxaloacetate in the cytosol. L-Aspartate:2-oxoglutarate aminotransferase (EC 2.6.1.1), encoded by 1589_._20_._peg_._143 or 1589_._20_._peg_._145 or 1589_._20_._peg_._2988 or 1589_._20_._peg_._3097 or 1589_._20_._peg_._3400 or 1589_._20_._peg_._993.
- H2O + L-Asparagine -> NH3 + L-Aspartate in the cytosol. L-Asparagine amidohydrolase (EC 3.5.1.1, 3.5.1.38), encoded by 1589_._20_._peg_._2388.
- ATP + NH3 + L-Aspartate -> PPi + AMP + 2 H+ + L-Asparagine in the cytosol. L-Aspartate:ammonia ligase (AMP-forming) (EC 6.3.1.1, 6.3.5.4), encoded by 1589_._20_._peg_._1653.
- ATP + L-Aspartate + Citrulline <-> PPi + AMP + 2 H+ + L-Argininosuccinate in the cytosol. L-Citrulline:L-aspartate ligase (AMP-forming) (EC 6.3.4.5), encoded by 1589_._20_._peg_._166.
- L-Argininosuccinate <-> L-Arginine + Fumarate in the cytosol. 2-(Nomega-L-arginino)succinate arginine-lyase (fumarate-forming) (EC 4.3.2.1), encoded by 1589_._20_._peg_._167.
- L-Aspartate <-> NH3 + Fumarate in the cytosol. L-Aspartate ammonia-lyase (EC 3.5.1.38, 4.3.1.1), encoded by 1589_._20_._peg_._3038.
- H2O + NAD + 4-Oxobutanoate -> NADH + Succinate + 2 H+ in the cytosol. Succinate-semialdehyde:NAD+ oxidoreductase (EC 1.2.1.16, 1.2.1.24), encoded by 1589_._20_._peg_._648.
- H2O + 2 ATP + CO2 + NH3 <-> 2 ADP + Phosphate + 3 H+ + Carbamoylphosphate in the cytosol. Carbon-dioxide:ammonia ligase (ADP-forming,carbamate-phosphorylating) (EC 6.3.4.16, 6.3.4.16-), encoded by 1589_._20_._peg_._79.

Genes: 1589_._20_._peg_._648, 1589_._20_._peg_._1682, 1589_._20_._peg_._167, 1589_._20_._peg_._3341, 1589_._20_._peg_._1653, 1589_._20_._peg_._714, 1589_._20_._peg_._79, 1589_._20_._peg_._490, 1589_._20_._peg_._143, 1589_._20_._peg_._145, 1589_._20_._peg_._2988, 1589_._20_._peg_._3097, 1589_._20_._peg_._3400, 1589_._20_._peg_._993, 1589_._20_._peg_._166, 1589_._20_._peg_._2388, 1589_._20_._peg_._3038